A KEGG organism pathway
Organism: Staphylococcus aureus subsp. aureus JH9 (MRSA/VISA) (Prokaryotes > Bacteria > Bacilli > Staphylococcus)
Projected from a reference pathway through KEGG orthologs, so not all of it need apply to this organism.

[Reactions]
* Glutaryl-CoA => Crotonoyl-CoA. Glutaryl-CoA + Electron-transferring flavoprotein <=> Crotonoyl-CoA + Reduced electron-transferring flavoprotein + CO2 (R02488, EC 1.3.8.6). Catalysed by glutaryl-CoA dehydrogenase: SaurJH9_0217.
* Acetoacetyl-CoA => Acetyl-CoA. 2 Acetyl-CoA <=> CoA + Acetoacetyl-CoA (R00238, EC 2.3.1.9). Catalysed by acetyl-CoA C-acetyltransferase: SaurJH9_0402, SaurJH9_0599.
* [Dihydrolipoyllysine-residue succinyltransferase] S-glutaryldihydrolipoyllysine => Glutaryl-CoA. Glutaryl-CoA + Enzyme N6-(dihydrolipoyl)lysine <=> CoA + [Dihydrolipoyllysine-residue succinyltransferase] S-glutaryldihydrolipoyllysine (R02571, EC 2.3.1.61). Catalysed by 2-oxoglutarate dehydrogenase E2 component (dihydrolipoamide succinyltransferase): SaurJH9_1473.
* Enzyme N6-(dihydrolipoyl)lysine => Enzyme N6-(lipoyl)lysine. Enzyme N6-(dihydrolipoyl)lysine + NAD+ <=> Enzyme N6-(lipoyl)lysine + NADH + H+ (R07618, EC 1.8.1.4). Catalysed by dihydrolipoyl dehydrogenase: SaurJH9_1156, SaurJH9_1577.
* D-Lysine <=> 6-Amino-2-oxohexanoate. D-Lysine + 2-Oxo acid <=> 6-Amino-2-oxohexanoate + D-Amino acid (R02851, EC 2.6.1.21). Catalysed by D-alanine transaminase: SaurJH9_1805.
* 4-Trimethylammoniobutanal => 4-Trimethylammoniobutanoate. 4-Trimethylammoniobutanal + NAD+ + H2O <=> 4-Trimethylammoniobutanoate + NADH + H+ (R03283, EC 1.2.1.3). Catalysed by aldehyde dehydrogenase (NAD+): SaurJH9_0153, SaurJH9_2158.

This pathway is Lysine degradation - Staphylococcus aureus subsp. aureus JH9 (MRSA/VISA).
KEGG pathway saj00310
Class: Metabolism > Amino acid metabolism
